One subsystem of AGORA2 Propionibacterium freudenreichii subsp shermanii CIRM BIA1, a genome-scale metabolic model of Propionibacterium freudenreichii subsp shermanii CIRM BIA1, version 2.01: 4 reactions and 6 genes.
Reactions are grouped by the subsystem they have in other AGORA2 strains.

1. 5aizc decarboxylase, EC 4.1.1.21
   5-amino-1-(5-phospho-D-ribosyl)imidazole-4-carboxylate + H+ => 5-amino-1-(5-phospho-D-ribosyl)imidazole + CO2  (cytoplasm)
   Genes: g.3231.peg.2045 or g.3231.peg.2161

2. Adenosine Deaminase, EC 3.5.4.4
   Adenosine + H2O + H+ => Inosine + Ammonium  (cytoplasm)
   Genes: g.3231.peg.1618

3. adenosine hydrolase, EC 3.2.2.8
   Adenosine + H2O => Adenine + D-ribose  (cytoplasm)
   Genes: g.3231.peg.702

4. xanthine phosphoribosyltransferase, EC 2.4.2.22, 2.4.2.8
   5-Phospho-alpha-D-ribose 1-diphosphate + Xanthine => Diphosphate + Xanthosine 5-phosphate  (cytoplasm)
   Genes: g.3231.peg.1712 or g.3231.peg.456

Genes: g.3231.peg.2045, g.3231.peg.2161, g.3231.peg.1618, g.3231.peg.702, g.3231.peg.1712, g.3231.peg.456

Subsystem: Purine catabolism